Nitrogen metabolism in an organism or community that the file does not name
Subsystem of ModelinRefCondition_ahdt (SystemsBioinformatics/cbmpy), a genome-scale metabolic model of an organism or community that the file does not name. It holds 5 reactions.
The model file names no subsystems; reactions are grouped by the subsystem or pathway that their identifiers have in BiGG, VMH, KEGG or MetaCyc, so a group may be only a fragment of its pathway.

- 2 H+ + 2 Reduced ferredoxin + Nitrate => H2O + 2 Oxidized ferredoxin + Nitric acid in the cytosol. ferredoxin-nitrate reductase (EC 1.7.7.2), no gene assigned.
- 8 H+ + 6 Reduced ferredoxin + Nitric acid => 2 H2O + Ammonium + 6 Oxidized ferredoxin in the cytosol. Ferredoxin-Nitrite Reductase (EC 1.7.7.1), no gene assigned.
- 3 H+ + Bicarbonate + Cyanate => 2 CO2 + Ammonium in the cytosol. Cyanate aminohydrolase (EC 4.2.1.104), no gene assigned.
- 2 H+ + 2-Oxoglutarate + L-Glutamine + 2 Reduced ferredoxin => 2 L-Glutamate + 2 Oxidized ferredoxin in the cytosol. L-glutamate_ferredoxin oxidoreductase (EC 1.4.7.1), no gene assigned.
- NADH + CO2 + Ammonium + 5,10-Methylenetetrahydrofolate => NAD+ + 5,6,7,8-Tetrahydrofolate + Glycine in the cytosol. glycine cleavage system, cytosol (EC 1.4.4.2, 1.8.1.4, 2.1.2.10), no gene assigned.